Glycerophospholipid metabolism in Rhodococcus equi ATCC 33707 (part 1 of 2)
Subsystem of AGORA2 Rhodococcus equi ATCC 33707, a genome-scale metabolic model of Rhodococcus equi ATCC 33707, version 2.01. It holds 151 reactions and 22 genes.

- 14-methyl-hexa-decanoyl-ACP + CoA <-> acyl carrier protein + fa12coa,Anteiso-C17:0 CoA Anteisoheptadecanoyl-CoA in the cytosol. 14-methyl-hexa-decanoyl-ACP[acyl-carrier-protein] transferase (EC 2.3.1.180), encoded by g.26854.CDS.4808.
- 2-methylbutanoyl-CoA(4-) + acyl carrier protein <-> 2-methylbutanoyl-ACP,2-methylbutyryl-ACP + CoA in the cytosol. 2-methylbutanoyl-CoA[acyl-carrier-protein] transferase (EC 2.3.1.180), encoded by g.26854.CDS.4808.
- 12-methyl-tetra-decanoyl-ACP + CoA <-> acyl carrier protein + fa4coa,Anteiso-C15:0 CoA Anteisopentadecanoyl-CoA in the cytosol. 12-methyl-tetra-decanoyl-ACP[acyl-carrier-protein] transferase (EC 2.3.1.180), encoded by g.26854.CDS.4808.
- acyl carrier protein + isobutyryl-CoA(4-) <-> 2-methylpropionyl-ACP,isobutyryl-ACP + CoA in the cytosol. 2-methylpropionyl-CoA[acyl-carrier-protein] transferase (EC 2.3.1.180), encoded by g.26854.CDS.4808.
- 14-methyl-pentadecanoyl-ACP + CoA <-> acyl carrier protein + fa6coa,Iso-C16:0 CoA Isohexadecanoyl-CoA in the cytosol. 14-methyl-pentadecanoyl-ACP[acyl-carrier-protein] transferase (EC 2.3.1.180), encoded by g.26854.CDS.4808.
- 15-methyl-hexa-decanoyl-ACP + CoA <-> acyl carrier protein + fa11coa, Iso-C17:0 CoA Isoheptadecanoyl-CoA in the cytosol. 15-methyl-hexa-decanoyl-ACP[acyl-carrier-protein] transferase (EC 2.3.1.180), encoded by g.26854.CDS.4808.
- 13-methyl-tetra-decanoyl-ACP + CoA <-> acyl carrier protein + fa3coa,Iso-C15:0 CoA Isopentadecanoyl-CoA in the cytosol. 13-methyl-tetra-decanoyl-ACP[acyl-carrier-protein] transferase (EC 2.3.1.180), encoded by g.26854.CDS.4808.
- 12-methyl-tridecanoyl-ACP + CoA <-> acyl carrier protein + fa1coa,Iso-C14:0 CoA Isotetradecanoyl-CoA in the cytosol. 12-methyl-tridecanoyl-ACP[acyl-carrier-protein] transferase (EC 2.3.1.180), encoded by g.26854.CDS.4808.
- acyl carrier protein + Isovaleryl-CoA <-> 3-methylbutanoyl-ACP,isovaleryl-ACP + CoA in the cytosol. 3-methylbutanoyl-CoA[acyl-carrier-protein] transferase (EC 2.3.1.180), encoded by g.26854.CDS.4808.
- CoA + Palmitoyl-ACP (n-C16:0ACP) <-> acyl carrier protein + Palmitoyl-CoA (n-C16:0CoA) in the cytosol. hexadecanoyl-ACP[acyl-carrier-protein] transferase (EC 2.3.1.180), encoded by g.26854.CDS.4808.
- CoA + Octadecanoyl-ACP (n-C18:0ACP) <-> acyl carrier protein + Stearoyl-CoA (n-C18:0CoA) in the cytosol. stearyl-ACP[acyl-carrier-protein] transferase (EC 2.3.1.180), encoded by g.26854.CDS.4808.
- CoA + Myristoyl-ACP (n-C14:0ACP) <-> acyl carrier protein + Tetradecanoyl-CoA (n-C14:0CoA) in the cytosol. tetradecanoyl-ACP[acyl-carrier-protein] transferase (EC 2.3.1.180), encoded by g.26854.CDS.4808.
- 1-tetradecanoyl-sn-glycerol 3-phosphate + Tetradecanoyl-CoA (n-C14:0CoA) -> CoA + 1,2-ditetradecanoyl-sn-glycerol 3-phosphate in the cytosol. myristoyl-1-acylglycerol-3-phosphate O-acyltransferase (EC 2.3.1.51), encoded by g.26854.CDS.3720 or g.26854.CDS.2823 or g.26854.CDS.4011 or g.26854.CDS.1594.
- CTP + H+ + 1,2-ditetradecanoyl-sn-glycerol 3-phosphate -> CDP-1,2-ditetradecanoylglycerol + Diphosphate in the cytosol. CDP-diacylglycerol synthetase (n-C14:0) (EC 2.7.7.41), encoded by g.26854.CDS.907.
- CDP-1,2-ditetradecanoylglycerol + Glycerol 3-phosphate -> CMP + H+ + Phosphatidylglycerophosphate (ditetradecanoyl, n-C14:0) in the cytosol. Phosphatidylglycerol synthase (n-C14:0) (EC 2.7.8.5), encoded by g.26854.CDS.63 or g.26854.CDS.256 or g.26854.CDS.1176.
- CDP-1,2-ditetradecanoylglycerol + L-serine -> CMP + H+ + phosphatidylserine (ditetradecanoyl, n-C14:0) in the cytosol. Phosphatidylserine syntase (n-C14:0) (EC 2.7.8.8), encoded by g.26854.CDS.1324.
- H+ + phosphatidylserine (ditetradecanoyl, n-C14:0) -> CO2 + phosphatidylethanolamine (ditetradecanoyl, n-C14:0) in the cytosol. Phosphatidylserine decarboxylase (n-C14:0) (EC 4.1.1.65), encoded by g.26854.CDS.1558.
- 1-octadecanoyl-sn-glycerol 3-phosphate + Stearoyl-CoA (n-C18:0CoA) -> CoA + 1,2-dioctadecanoyl-sn-glycerol 3-phosphate in the cytosol. stearoyl-1-acylglycerol-3-phosphate O-acyltransferase (EC 2.3.1.51), encoded by g.26854.CDS.2823 or g.26854.CDS.3720 or g.26854.CDS.4011 or g.26854.CDS.1594.
- CTP + H+ + 1,2-dioctadecanoyl-sn-glycerol 3-phosphate -> CDP-1,2-dioctadecanoylglycerol + Diphosphate in the cytosol. CDP-diacylglycerol synthetase (n-C18:0) (EC 2.7.7.41), encoded by g.26854.CDS.907.
- CDP-1,2-dioctadecanoylglycerol + Glycerol 3-phosphate -> CMP + H+ + Phosphatidylglycerophosphate (dioctadecanoyl, n-C18:0) in the cytosol. Phosphatidylglycerol synthase (n-C18:0) (EC 2.7.8.5), encoded by g.26854.CDS.63 or g.26854.CDS.1176 or g.26854.CDS.256.
- H2O + Phosphatidylglycerophosphate (dioctadecanoyl, n-C18:0) -> Phosphatidylglycerol (dioctadecanoyl, n-C18:0) + phosphate in the cytosol. phosphatidylglycerol phosphate phosphatase (n-C18:0) (EC 3.1.3.27), no gene assigned.
- 2 Phosphatidylglycerol (dioctadecanoyl, n-C18:0) <-> cardiolipin (tetraoctadecanoyl, n-C18:0) + Glycerol in the cytosol. stearoyl-cardiolipin synthase (EC 2.7.8.-), no gene assigned.
- 2 Phosphatidylglycerol (14-methyl-hexadecanoyl, anteiso-C17) <-> cardiolipin (14-methyl-hexadecanoyl, anteiso-C17) + Glycerol in the cytosol. anteisoheptadecanoyl-cardiolipin synthase (EC 2.7.8.-), no gene assigned.
- 2 Phosphatidylglycerol (15-methyl-hexadecanoyl, iso-C17) <-> cardiolipin (15-methyl-hexadecanoyl, iso-C17) + Glycerol in the cytosol. isoheptadecanoyl-cardiolipin synthase (EC 2.7.8.-), no gene assigned.
- ATP + Glycerol -> ADP + Glycerol 3-phosphate + H+ in the cytosol. Glycerol Kinase (EC 2.7.1.30), encoded by g.26854.CDS.3000.
- Dodecanoyl-ACP (n-C12:0ACP) + Glycerol 3-phosphate -> 1-acyl-sn-glycerol 3-phosphate(2-) + acyl carrier protein in the cytosol. glycerol-3-phosphate acyltransferase (C12:0) (EC 2.3.1.15), encoded by g.26854.CDS.1250.
- 1-acyl-sn-glycerol 3-phosphate(2-) + Dodecanoyl-ACP (n-C12:0ACP) -> acyl carrier protein + 1,2-didodecanoyl-sn-glycerol 3-phosphate in the cytosol. 1-tetradecanoyl-sn-glycerol 3-phosphate O-acyltransferase (n-C12:0) (EC 2.3.1.51), encoded by g.26854.CDS.2823 or g.26854.CDS.3720 or g.26854.CDS.4011 or g.26854.CDS.1594.
- CTP + H+ + 1,2-didodecanoyl-sn-glycerol 3-phosphate -> CDP-1,2-didodecanoylglycerol + Diphosphate in the cytosol. CDP-diacylglycerol synthetase (n-C12:0) (EC 2.7.7.41), encoded by g.26854.CDS.907.
- CDP-1,2-didodecanoylglycerol + Glycerol 3-phosphate -> CMP + H+ + Phosphatidylglycerophosphate (didodecanoyl, n-C12:0) in the cytosol. Phosphatidylglycerol synthase (n-C12:0) (EC 2.7.8.5), encoded by g.26854.CDS.63 or g.26854.CDS.256 or g.26854.CDS.1176.
- CDP-1,2-didodecanoylglycerol + L-serine -> CMP + H+ + phosphatidylserine (didodecanoyl, n-C12:0) in the cytosol. Phosphatidylserine syntase (n-C12:0) (EC 2.7.8.8), encoded by g.26854.CDS.1324.
- H+ + phosphatidylserine (didodecanoyl, n-C12:0) -> CO2 + phosphatidylethanolamine (didodecanoyl, n-C12:0) in the cytosol. Phosphatidylserine decarboxylase (n-C12:0) (EC 4.1.1.65), encoded by g.26854.CDS.1558.
- 1-acyl-sn-glycerol 3-phosphate(2-) + H2O -> laurate + Glycerol 3-phosphate + H+ in the cytosol. Lysophospholipase L1 (2-acylglycerophosphotidate, n-C12:0) (EC 3.1.1.5), encoded by g.26854.CDS.478.
- Glycerol 3-phosphate + Myristoyl-ACP (n-C14:0ACP) -> 1-tetradecanoyl-sn-glycerol 3-phosphate + acyl carrier protein in the cytosol. glycerol-3-phosphate acyltransferase (C14:0) (EC 2.3.1.15), encoded by g.26854.CDS.1250.
- 1-tetradecanoyl-sn-glycerol 3-phosphate + Myristoyl-ACP (n-C14:0ACP) -> acyl carrier protein + 1,2-ditetradecanoyl-sn-glycerol 3-phosphate in the cytosol. 1-tetradecanoyl-sn-glycerol 3-phosphate O-acyltransferase (n-C14:0) (EC 2.3.1.51), encoded by g.26854.CDS.2823 or g.26854.CDS.3720 or g.26854.CDS.4011 or g.26854.CDS.1594.
- 1-tetradecanoyl-sn-glycerol 3-phosphate + H2O -> Glycerol 3-phosphate + H+ + tetradecanoate (n-C14:0) in the cytosol. Lysophospholipase L1 (2-acylglycerophosphotidate, n-C14:0) (EC 3.1.1.5), encoded by g.26854.CDS.478.
- Glycerol 3-phosphate + cis-tetradec-7-enoyl-[acyl-carrier protein] (n-C14:1) -> 1-tetradec-7-enoyl-sn-glycerol 3-phosphate + acyl carrier protein in the cytosol. glycerol-3-phosphate acyltransferase (C14:1) (EC 2.3.1.15), encoded by g.26854.CDS.1250.
- 1-tetradec-7-enoyl-sn-glycerol 3-phosphate + cis-tetradec-7-enoyl-[acyl-carrier protein] (n-C14:1) -> acyl carrier protein + 1,2-ditetradec-7-enoyl-sn-glycerol 3-phosphate in the cytosol. 1-tetradec-7-enoyl-sn-glycerol 3-phosphate O-acyltransferase (n-C14:1) (EC 2.3.1.51), encoded by g.26854.CDS.1594 or g.26854.CDS.3720 or g.26854.CDS.2823 or g.26854.CDS.4011.
- CTP + H+ + 1,2-ditetradec-7-enoyl-sn-glycerol 3-phosphate -> CDP-1,2-ditetradec-7-enoylglycerol + Diphosphate in the cytosol. CDP-diacylglycerol synthetase (n-C14:1) (EC 2.7.7.41), encoded by g.26854.CDS.907.
- CDP-1,2-ditetradec-7-enoylglycerol + Glycerol 3-phosphate -> CMP + H+ + Phosphatidylglycerophosphate (ditetradec-7-enoyl, n-C14:1) in the cytosol. Phosphatidylglycerol synthase (n-C14:1) (EC 2.7.8.5), encoded by g.26854.CDS.63 or g.26854.CDS.256 or g.26854.CDS.1176.
- CDP-1,2-ditetradec-7-enoylglycerol + L-serine -> CMP + H+ + phosphatidylserine (ditetradec-7-enoyl, n-C14:1) in the cytosol. Phosphatidylserine syntase (n-C14:1) (EC 2.7.8.8), encoded by g.26854.CDS.1324.
- H+ + phosphatidylserine (ditetradec-7-enoyl, n-C14:1) -> CO2 + phosphatidylethanolamine (ditetradec-7-enoyl, n-C14:1) in the cytosol. Phosphatidylserine decarboxylase (n-C14:1) (EC 4.1.1.65), encoded by g.26854.CDS.1558.
- 1-tetradec-7-enoyl-sn-glycerol 3-phosphate + H2O -> Glycerol 3-phosphate + H+ + tetradecenoate (n-C14:1) in the cytosol. Lysophospholipase L1 (2-acylglycerophosphotidate, n-C14:1) (EC 3.1.1.5), encoded by g.26854.CDS.478.
- Glycerol 3-phosphate + Palmitoyl-ACP (n-C16:0ACP) -> 1-hexadecanoyl-sn-glycerol 3-phosphate + acyl carrier protein in the cytosol. glycerol-3-phosphate acyltransferase (C16:0) (EC 2.3.1.15), encoded by g.26854.CDS.1250.
- 1-hexadecanoyl-sn-glycerol 3-phosphate + Palmitoyl-CoA (n-C16:0CoA) -> CoA + 1,2-dihexadecanoyl-sn-glycerol 3-phosphate in the cytosol. palmitoyl-1-acylglycerol-3-phosphate O-acyltransferase (EC 2.3.1.51), encoded by g.26854.CDS.4011 or g.26854.CDS.2823 or g.26854.CDS.3720 or g.26854.CDS.1594.
- CTP + H+ + 1,2-dihexadecanoyl-sn-glycerol 3-phosphate -> CDP-1,2-dihexadecanoylglycerol + Diphosphate in the cytosol. CDP-diacylglycerol synthetase (n-C16:0) (EC 2.7.7.41), encoded by g.26854.CDS.907.
- CDP-1,2-dihexadecanoylglycerol + Glycerol 3-phosphate -> CMP + H+ + Phosphatidylglycerophosphate (dihexadecanoyl, n-C16:0) in the cytosol. Phosphatidylglycerol synthase (n-C16:0) (EC 2.7.8.5), encoded by g.26854.CDS.63 or g.26854.CDS.256 or g.26854.CDS.1176.
- CDP-1,2-dihexadecanoylglycerol + L-serine -> CMP + H+ + phosphatidylserine (dihexadecanoyl, n-C16:0) in the cytosol. Phosphatidylserine syntase (n-C16:0) (EC 2.7.8.8), encoded by g.26854.CDS.1324.
- H+ + phosphatidylserine (dihexadecanoyl, n-C16:0) -> CO2 + phosphatidylethanolamine (dihexadecanoyl, n-C16:0) in the cytosol. Phosphatidylserine decarboxylase (n-C16:0) (EC 4.1.1.65), encoded by g.26854.CDS.1558.
- 1-hexadecanoyl-sn-glycerol 3-phosphate + Palmitoyl-ACP (n-C16:0ACP) -> acyl carrier protein + 1,2-dihexadecanoyl-sn-glycerol 3-phosphate in the cytosol. 1-hexadecanoyl-sn-glycerol 3-phosphate O-acyltransferase (n-C16:0) (EC 2.3.1.51), encoded by g.26854.CDS.3720 or g.26854.CDS.2823 or g.26854.CDS.4011 or g.26854.CDS.1594.
- 1-hexadecanoyl-sn-glycerol 3-phosphate + H2O -> Glycerol 3-phosphate + H+ + Hexadecanoate (n-C16:0) in the cytosol. Lysophospholipase L1 (2-acylglycerophosphotidate, n-C16:0) (EC 3.1.1.5), encoded by g.26854.CDS.478.
- Glycerol 3-phosphate + cis-hexadec-9-enoyl-[acyl-carrier protein] (n-C16:1) -> 1-hexadec-9-enoyl-sn-glycerol 3-phosphate + acyl carrier protein in the cytosol. glycerol-3-phosphate acyltransferase (C16:1) (EC 2.3.1.15), encoded by g.26854.CDS.1250.
- 1-hexadec-9-enoyl-sn-glycerol 3-phosphate + cis-hexadec-9-enoyl-[acyl-carrier protein] (n-C16:1) -> acyl carrier protein + 1,2-dihexadec-9-enoyl-sn-glycerol 3-phosphate in the cytosol. 1-hexadec-7-enoyl-sn-glycerol 3-phosphate O-acyltransferase (n-C16:1) (EC 2.3.1.51), encoded by g.26854.CDS.1594 or g.26854.CDS.4011 or g.26854.CDS.2823 or g.26854.CDS.3720.
- CTP + H+ + 1,2-dihexadec-9-enoyl-sn-glycerol 3-phosphate -> CDP-1,2-dihexadec-9-enoylglycerol + Diphosphate in the cytosol. CDP-diacylglycerol synthetase (n-C16:1) (EC 2.7.7.41), encoded by g.26854.CDS.907.
- CDP-1,2-dihexadec-9-enoylglycerol + Glycerol 3-phosphate -> CMP + H+ + Phosphatidylglycerophosphate (dihexadec-9-enoyl, n-C16:1) in the cytosol. Phosphatidylglycerol synthase (n-C16:1) (EC 2.7.8.5), encoded by g.26854.CDS.256 or g.26854.CDS.1176 or g.26854.CDS.63.
- CDP-1,2-dihexadec-9-enoylglycerol + L-serine -> CMP + H+ + phosphatidylserine (dihexadec-9-enoyl, n-C16:1) in the cytosol. Phosphatidylserine syntase (n-C16:1) (EC 2.7.8.8), encoded by g.26854.CDS.1324.
- H+ + phosphatidylserine (dihexadec-9-enoyl, n-C16:1) -> CO2 + phosphatidylethanolamine (dihexadec-9enoyl, n-C16:1) in the cytosol. Phosphatidylserine decarboxylase (n-C16:1) (EC 4.1.1.65), encoded by g.26854.CDS.1558.
- 1-hexadec-9-enoyl-sn-glycerol 3-phosphate + H2O -> Glycerol 3-phosphate + H+ + Hexadecenoate (n-C16:1) in the cytosol. Lysophospholipase L1 (2-acylglycerophosphotidate, n-C16:1) (EC 3.1.1.5), encoded by g.26854.CDS.478.
- Glycerol 3-phosphate + Octadecanoyl-ACP (n-C18:0ACP) -> 1-octadecanoyl-sn-glycerol 3-phosphate + acyl carrier protein in the cytosol. glycerol-3-phosphate acyltransferase (C18:0) (EC 2.3.1.15), encoded by g.26854.CDS.1250.
- 1-octadecanoyl-sn-glycerol 3-phosphate + Octadecanoyl-ACP (n-C18:0ACP) -> acyl carrier protein + 1,2-dioctadecanoyl-sn-glycerol 3-phosphate in the cytosol. 1-octadecanoyl-sn-glycerol 3-phosphate O-acyltransferase (n-C18:0) (EC 2.3.1.51), encoded by g.26854.CDS.1594 or g.26854.CDS.2823 or g.26854.CDS.3720 or g.26854.CDS.4011.
- 1-octadecanoyl-sn-glycerol 3-phosphate + H2O -> Glycerol 3-phosphate + H+ + octadecanoate (n-C18:0) in the cytosol. Lysophospholipase L1 (2-acylglycerophosphotidate, n-C18:0) (EC 3.1.1.5), encoded by g.26854.CDS.478.
- Glycerol 3-phosphate + cis-octadec-11-enoyl-[acyl-carrier protein] (n-C18:1) -> 1-octadec-11-enoyl-sn-glycerol 3-phosphate + acyl carrier protein in the cytosol. glycerol-3-phosphate acyltransferase (C18:1) (EC 2.3.1.15), encoded by g.26854.CDS.1250.
- 1-octadec-11-enoyl-sn-glycerol 3-phosphate + cis-octadec-11-enoyl-[acyl-carrier protein] (n-C18:1) -> acyl carrier protein + 1,2-dioctadec-11-enoyl-sn-glycerol 3-phosphate in the cytosol. 1-octadec-7-enoyl-sn-glycerol 3-phosphate O-acyltransferase (n-C18:1) (EC 2.3.1.51), encoded by g.26854.CDS.1594 or g.26854.CDS.2823 or g.26854.CDS.3720 or g.26854.CDS.4011.
- CTP + H+ + 1,2-dioctadec-11-enoyl-sn-glycerol 3-phosphate -> CDP-1,2-dioctadec-11-enoylglycerol + Diphosphate in the cytosol. CDP-diacylglycerol synthetase (n-C18:1) (EC 2.7.7.41), encoded by g.26854.CDS.907.
- CDP-1,2-dioctadec-11-enoylglycerol + Glycerol 3-phosphate -> CMP + H+ + Phosphatidylglycerophosphate (dioctadec-11-enoyl, n-C18:1) in the cytosol. Phosphatidylglycerol synthase (n-C18:1) (EC 2.7.8.5), encoded by g.26854.CDS.1176 or g.26854.CDS.256 or g.26854.CDS.63.
- CDP-1,2-dioctadec-11-enoylglycerol + L-serine -> CMP + H+ + phosphatidylserine (dioctadec-11-enoyl, n-C18:1) in the cytosol. Phosphatidylserine syntase (n-C18:1) (EC 2.7.8.8), encoded by g.26854.CDS.1324.
- H+ + phosphatidylserine (dioctadec-11-enoyl, n-C18:1) -> CO2 + phosphatidylethanolamine (dioctadec-11-enoyl, n-C18:1) in the cytosol. Phosphatidylserine decarboxylase (n-C18:1) (EC 4.1.1.65), encoded by g.26854.CDS.1558.
- 1-octadec-11-enoyl-sn-glycerol 3-phosphate + H2O -> Glycerol 3-phosphate + H+ + octadecenoate (n-C18:1) in the cytosol. Lysophospholipase L1 (2-acylglycerophosphotidate, n-C18:1) (EC 3.1.1.5), encoded by g.26854.CDS.478.
- fa4coa,Anteiso-C15:0 CoA Anteisopentadecanoyl-CoA + Glycerol 3-phosphate + H+ -> 1-anteisopentadecanoyl-sn-glycerol 3-phosphate (12-methyl-tetradecanoyl, anteiso-C15) + CoA in the cytosol. anteisopentadecanoyl-glycerol-3-phosphate O-acyltransferase (EC 2.3.1.15), encoded by g.26854.CDS.1250.
- 1-anteisopentadecanoyl-sn-glycerol 3-phosphate (12-methyl-tetradecanoyl, anteiso-C15) + fa4coa,Anteiso-C15:0 CoA Anteisopentadecanoyl-CoA -> CoA + H+ + 1,2-dianteisopentadecanoyl-sn-glycerol 3-phosphate (12-methyl-tetradecanoyl, anteiso-C15) in the cytosol. anteisopentadecanoyl-1-acylglycerol-3-phosphate O-acyltransferase (EC 2.3.1.51), encoded by g.26854.CDS.1594 or g.26854.CDS.4011 or g.26854.CDS.3720 or g.26854.CDS.2823.
- CTP + H+ + 1,2-dianteisopentadecanoyl-sn-glycerol 3-phosphate (12-methyl-tetradecanoyl, anteiso-C15) -> CDP-1,2-dianteisopentadecanoylglycerol (12-methyl-tetradecanoyl, anteiso-C15) + Diphosphate in the cytosol. anteisopentadecanoyl-phosphatidate cytidylyltransferase (EC 2.7.7.41), encoded by g.26854.CDS.907.
- CDP-1,2-dianteisopentadecanoylglycerol (12-methyl-tetradecanoyl, anteiso-C15) + Glycerol 3-phosphate -> CMP + H+ + Phosphatidylglycerophosphate (12-methyl-tetradecanoyl, anteiso-C15) in the cytosol. anteisopentadecanoyl-CDPdiacylglycerolsn-glycerol-3-phosphate 3-phosphatidyltransferase (EC 2.7.8.5), encoded by g.26854.CDS.256 or g.26854.CDS.1176 or g.26854.CDS.63.
- CDP-1,2-dianteisopentadecanoylglycerol (12-methyl-tetradecanoyl, anteiso-C15) + L-serine -> CMP + H+ + Phosphatidylserine (12-methyl-tetradecanoyl, anteiso-C15) in the cytosol. anteisopentadecanoyl-CDPdiacylglycerol-serine O-phosphatidyltransferase (EC 2.7.8.8), encoded by g.26854.CDS.1324.
- H+ + Phosphatidylserine (12-methyl-tetradecanoyl, anteiso-C15) -> CO2 + Phosphatidylethanolamine (12-methyl-tetradecanoyl, anteiso-C15) in the cytosol. anteisopentadecanoyl-phosphatidylserine decarboxylase (EC 4.1.1.65), encoded by g.26854.CDS.1558.
- fa12coa,Anteiso-C17:0 CoA Anteisoheptadecanoyl-CoA + Glycerol 3-phosphate -> 1-anteisoheptadecanoyl-sn-glycerol 3-phosphate (14-methyl-hexadecanoyl, anteiso-C17) + CoA in the cytosol. anteisoheptadecanoyl-glycerol-3-phosphate O-acyltransferase (EC 2.3.1.15), encoded by g.26854.CDS.1250.
- 1-anteisoheptadecanoyl-sn-glycerol 3-phosphate (14-methyl-hexadecanoyl, anteiso-C17) + fa12coa,Anteiso-C17:0 CoA Anteisoheptadecanoyl-CoA -> CoA + 1,2-dianteisoheptadecanoyl-sn-glycerol 3-phosphate (14-methyl-hexadecanoyl, anteiso-C17) in the cytosol. anteisoheptadecanoyl-1-acylglycerol-3-phosphate O-acyltransferase (EC 2.3.1.51), encoded by g.26854.CDS.3720 or g.26854.CDS.2823 or g.26854.CDS.4011 or g.26854.CDS.1594.
- CTP + H+ + 1,2-dianteisoheptadecanoyl-sn-glycerol 3-phosphate (14-methyl-hexadecanoyl, anteiso-C17) -> CDP-1,2-dianteisoheptadecanoylglycerol (14-methyl-hexadecanoyl, anteiso-C17) + Diphosphate in the cytosol. anteisoheptadecanoyl-phosphatidate cytidylyltransferase (EC 2.7.7.41), encoded by g.26854.CDS.907.
- CDP-1,2-dianteisoheptadecanoylglycerol (14-methyl-hexadecanoyl, anteiso-C17) + Glycerol 3-phosphate -> CMP + H+ + Phosphatidylglycerophosphate (14-methyl-hexadecanoyl, anteiso-C17) in the cytosol. anteisoheptadecanoyl-CDPdiacylglycerolsn-glycerol-3-phosphate 3-phosphatidyltransferase (EC 2.7.8.5), encoded by g.26854.CDS.256 or g.26854.CDS.1176 or g.26854.CDS.63.